Cardiolipin Biosynthesis CL(16:0/22:5(7Z,10Z,13Z,16Z,19Z)/22:6(4Z,7Z,10Z,13Z,16Z,19Z)/16:0) (SMP0027447, PW028324)

Organism: Homo sapiens
Category: Metabolic

Summary
Cardiolipin (CL) is an important component of the inner mitochondrial membrane where it constitutes about 20% of the total lipid composition. It is essential for the optimal function of numerous enzymes that are involved in mitochondrial energy metabolism. (Wikipedia) Cardiolipin biosynthesis occurs mainly in the mitochondria, but there also exists an alternative synthesis route for CDP-diacylglycerol that takes place in the endoplasmic reticulum. This second route may supplement this pathway. All membrane-localized enzymes are coloured dark green in the image. First, dihydroxyacetone phosphate (or glycerone phosphate) from glycolysis is used by the cytosolic enzyme glycerol-3-phosphate dehydrogenase [NAD(+)] to synthesize sn-glycerol 3-phosphate. Second, the mitochondrial outer membrane enzyme glycerol-3-phosphate acyltransferase esterifies an acyl-group to the sn-1 position of sn-glycerol 3-phosphate to form 1-acyl-sn-glycerol 3-phosphate (lysophosphatidic acid or LPA). Third, the enzyme 1-acyl-sn-glycerol-3-phosphate acyltransferase converts LPA into phosphatidic acid (PA or 1,2-diacyl-sn-glycerol 3-phosphate) by esterifying an acyl-group to the sn-2 position of the glycerol backbone. PA is then transferred to the inner mitochondrial membrane to continue cardiolipin synthesis. Fourth, magnesium-dependent phosphatidate cytidylyltransferase catalyzes the conversion of PA into CDP-diacylglycerol. Fifth, CDP-diacylglycerol--glycerol-3-phosphate 3-phosphatidyltransferase synthesizes phosphatidylglycerophosphate (PGP). Sixth, phosphatidylglycerophosphatase and protein-tyrosine phosphatase dephosphorylates PGP to form phosphatidylglycerol (PG). Last, cardiolipin synthase catalyzes the synthesis of cardiolipin by transferring a phosphatidyl group from a second CDP-diacylglycerol to PG. It requires a divalent metal cation cofactor.

Steps
1. NADH + Dihydroxyacetone phosphate + Hydrogen Ion => NAD + Glycerol 3-phosphate; catalyst: Glycerol-3-phosphate dehydrogenase [NAD(+)], cytoplasmic (GPD1)
2. Palmityl-CoA + Glycerol 3-phosphate => Coenzyme A + LPA(16:0/0:0); catalyst: Glycerol-3-phosphate acyltransferase 1, mitochondrial (GPAM)
3. Clupanodonoyl-CoA + LPA(16:0/0:0) => Coenzyme A + PA(16:0/22:5(7Z,10Z,13Z,16Z,19Z)); catalyst: 1-acyl-sn-glycerol-3-phosphate acyltransferase epsilon (AGPAT5)
4. PA(16:0/22:5(7Z,10Z,13Z,16Z,19Z)) + Cytidine triphosphate => CDP-DG(16:0/22:5(7Z,10Z,13Z,16Z,19Z)) + Pyrophosphate; catalyst: Phosphatidate cytidylyltransferase 2 (CDS2); EC 2.7.7.41
5. CDP-DG(16:0/22:5(7Z,10Z,13Z,16Z,19Z)) + Glycerol 3-phosphate => Cytidine monophosphate + PGP(16:0/22:5(7Z,10Z,13Z,16Z,19Z)); catalyst: CDP-diacylglycerol--glycerol-3-phosphate 3-phosphatidyltransferase, mitochondrial (PGS1); EC 2.7.8.5
6. Water + PGP(16:0/22:5(7Z,10Z,13Z,16Z,19Z)) => PG(16:0/22:5(7Z,10Z,13Z,16Z,19Z)) + Phosphate; catalyst: Phosphatidylglycerophosphatase and protein-tyrosine phosphatase 1 (PTPMT1)
7. PG(16:0/22:5(7Z,10Z,13Z,16Z,19Z)) + CDP-DG(22:6(4Z,7Z,10Z,13Z,16Z,19Z)/16:0) => Cytidine monophosphate + CL(16:0/22:5(7Z,10Z,13Z,16Z,19Z)/22:6(4Z,7Z,10Z,13Z,16Z,19Z)/16:0); catalyst: Cardiolipin synthase (CRLS1)

Linked pathways
Glycolysis via Dihydroxyacetone phosphate

Proteins
Phosphatidate cytidylyltransferase 2 (CDS2, O95674); Cardiolipin synthase (CRLS1, Q9UJA2); CDP-diacylglycerol--glycerol-3-phosphate 3-phosphatidyltransferase, mitochondrial (PGS1, Q32NB8); Glycerol-3-phosphate acyltransferase 1, mitochondrial (GPAM, Q9HCL2); Glycerol-3-phosphate dehydrogenase [NAD(+)], cytoplasmic (GPD1, P21695); Phosphatidylglycerophosphatase and protein-tyrosine phosphatase 1 (PTPMT1, Q8WUK0); 1-acyl-sn-glycerol-3-phosphate acyltransferase epsilon (AGPAT5, Q9NUQ2)

Metabolites
CDP-DG(16:0/22:5(7Z,10Z,13Z,16Z,19Z)); CDP-DG(22:6(4Z,7Z,10Z,13Z,16Z,19Z)/16:0); CL(16:0/22:5(7Z,10Z,13Z,16Z,19Z)/22:6(4Z,7Z,10Z,13Z,16Z,19Z)/16:0); Clupanodonoyl-CoA; Coenzyme A; Cytidine monophosphate; Cytidine triphosphate; Dihydroxyacetone phosphate; Glycerol 3-phosphate; Hydrogen Ion; LPA(16:0/0:0); NAD; NADH; PA(16:0/22:5(7Z,10Z,13Z,16Z,19Z)); PG(16:0/22:5(7Z,10Z,13Z,16Z,19Z)); PGP(16:0/22:5(7Z,10Z,13Z,16Z,19Z)); Palmityl-CoA; Phosphate; Pyrophosphate; Water

References
PMID 16678169, PMID 21173190, PMID 22409430, PMID 18238778, PMID 16460752, PMID 24549054, PMID 7772607, PMID 14702039, PMID 17974005